Reactions with no subsystem in an organism or community that the file does not name (part 75 of 106)
Subsystem of modelKMX_Amylase (edkerk/pcSecYeastSpecies), a genome-scale metabolic model of an organism or community that the file does not name. It holds 17128 reactions and 738 genes.

15134. r_KLMA_30357_peptide_translation
   695 ATP + 1390 H2O + 695 GTP + 24 Val-tRNA(Val) + 25 Ile-tRNA(Ile) + 40 Leu-tRNA(Leu) + 3 Trp-tRNA(Trp) + 6 Met-tRNA(Met) + 4 Cys-tRNA(Cys) + 4 His-tRNA(His) + 13 Tyr-tRNA(Tyr) + 29 Ala-tRNA(Ala) + 18 Asn-tRNA(Asn) + 8 Gln-tRNA(Gln) + 22 Gly-tRNA(Gly) + 31 Lys-tRNA(Lys) + 15 Phe-tRNA(Phe) + 11 Pro-tRNA(Pro) + 30 Ser-tRNA(Ser) + 23 Thr-tRNA(Thr) + 10 Asp-tRNA(Asp) + 14 s_0428 + 17 s_0748 -> 1390 H+ + 695 ADP + 1390 phosphate + 695 GDP + 24 tRNA(Val), cytoplasmic + 25 tRNA(Ile), cytoplasmic + 40 tRNA(Leu), cytoplasmic + 3 tRNA(Trp), cytoplasmic + 6 tRNA(Met), cytoplasmic + 4 tRNA(Cys), cytoplasmic + 4 tRNA(His), cytoplasmic + 13 tRNA(Tyr), cytoplasmic + 29 tRNA(Ala), cytoplasmic + 18 tRNA(Asn), cytoplasmic + 8 tRNA(Gln), cytoplasmic + 22 tRNA(Gly), cytoplasmic + 31 tRNA(Lys), cytoplasmic + 15 tRNA(Phe), cytoplasmic + 11 tRNA(Pro), cytoplasmic + 30 tRNA(Ser), cytoplasmic + 23 tRNA(Thr), cytoplasmic + 10 tRNA(Asp), cytoplasmic + KLMA 30357 peptide + 14 s_1583 + 17 s_1591  (cytoplasm)

15135. r_KLMA_30365_peptide_translation
   689 ATP + 1378 H2O + 689 GTP + 23 Val-tRNA(Val) + 25 Ile-tRNA(Ile) + 31 Leu-tRNA(Leu) + 2 Trp-tRNA(Trp) + 5 Met-tRNA(Met) + 2 Cys-tRNA(Cys) + 4 His-tRNA(His) + 14 Tyr-tRNA(Tyr) + 25 Ala-tRNA(Ala) + 13 Asn-tRNA(Asn) + 8 Gln-tRNA(Gln) + 26 Gly-tRNA(Gly) + 30 Lys-tRNA(Lys) + 17 Phe-tRNA(Phe) + 19 Pro-tRNA(Pro) + 24 Ser-tRNA(Ser) + 12 Thr-tRNA(Thr) + 24 Asp-tRNA(Asp) + 14 s_0428 + 26 s_0748 -> 1378 H+ + 689 ADP + 1378 phosphate + 689 GDP + 23 tRNA(Val), cytoplasmic + 25 tRNA(Ile), cytoplasmic + 31 tRNA(Leu), cytoplasmic + 2 tRNA(Trp), cytoplasmic + 5 tRNA(Met), cytoplasmic + 2 tRNA(Cys), cytoplasmic + 4 tRNA(His), cytoplasmic + 14 tRNA(Tyr), cytoplasmic + 25 tRNA(Ala), cytoplasmic + 13 tRNA(Asn), cytoplasmic + 8 tRNA(Gln), cytoplasmic + 26 tRNA(Gly), cytoplasmic + 30 tRNA(Lys), cytoplasmic + 17 tRNA(Phe), cytoplasmic + 19 tRNA(Pro), cytoplasmic + 24 tRNA(Ser), cytoplasmic + 12 tRNA(Thr), cytoplasmic + 24 tRNA(Asp), cytoplasmic + KLMA 30365 peptide + 14 s_1583 + 26 s_1591  (cytoplasm)

15136. r_KLMA_30370_peptide_translation
   1405 ATP + 2810 H2O + 1405 GTP + 49 Val-tRNA(Val) + 39 Ile-tRNA(Ile) + 62 Leu-tRNA(Leu) + 9 Trp-tRNA(Trp) + 22 Met-tRNA(Met) + 6 Cys-tRNA(Cys) + 19 His-tRNA(His) + 30 Tyr-tRNA(Tyr) + 50 Ala-tRNA(Ala) + 39 Asn-tRNA(Asn) + 20 Gln-tRNA(Gln) + 43 Gly-tRNA(Gly) + 42 Lys-tRNA(Lys) + 35 Phe-tRNA(Phe) + 31 Pro-tRNA(Pro) + 31 Ser-tRNA(Ser) + 33 Thr-tRNA(Thr) + 52 Asp-tRNA(Asp) + 44 s_0428 + 46 s_0748 -> 2810 H+ + 1405 ADP + 2810 phosphate + 1405 GDP + 49 tRNA(Val), cytoplasmic + 39 tRNA(Ile), cytoplasmic + 62 tRNA(Leu), cytoplasmic + 9 tRNA(Trp), cytoplasmic + 22 tRNA(Met), cytoplasmic + 6 tRNA(Cys), cytoplasmic + 19 tRNA(His), cytoplasmic + 30 tRNA(Tyr), cytoplasmic + 50 tRNA(Ala), cytoplasmic + 39 tRNA(Asn), cytoplasmic + 20 tRNA(Gln), cytoplasmic + 43 tRNA(Gly), cytoplasmic + 42 tRNA(Lys), cytoplasmic + 35 tRNA(Phe), cytoplasmic + 31 tRNA(Pro), cytoplasmic + 31 tRNA(Ser), cytoplasmic + 33 tRNA(Thr), cytoplasmic + 52 tRNA(Asp), cytoplasmic + KLMA 30370 peptide + 44 s_1583 + 46 s_1591  (cytoplasm)

15137. r_KLMA_30378_peptide_translation
   1533 ATP + 3066 H2O + 1533 GTP + 56 Val-tRNA(Val) + 57 Ile-tRNA(Ile) + 72 Leu-tRNA(Leu) + 20 Trp-tRNA(Trp) + 21 Met-tRNA(Met) + 4 Cys-tRNA(Cys) + 13 His-tRNA(His) + 42 Tyr-tRNA(Tyr) + 62 Ala-tRNA(Ala) + 21 Asn-tRNA(Asn) + 15 Gln-tRNA(Gln) + 48 Gly-tRNA(Gly) + 42 Lys-tRNA(Lys) + 56 Phe-tRNA(Phe) + 26 Pro-tRNA(Pro) + 66 Ser-tRNA(Ser) + 42 Thr-tRNA(Thr) + 41 Asp-tRNA(Asp) + 28 s_0428 + 34 s_0748 -> 3066 H+ + 1533 ADP + 3066 phosphate + 1533 GDP + 56 tRNA(Val), cytoplasmic + 57 tRNA(Ile), cytoplasmic + 72 tRNA(Leu), cytoplasmic + 20 tRNA(Trp), cytoplasmic + 21 tRNA(Met), cytoplasmic + 4 tRNA(Cys), cytoplasmic + 13 tRNA(His), cytoplasmic + 42 tRNA(Tyr), cytoplasmic + 62 tRNA(Ala), cytoplasmic + 21 tRNA(Asn), cytoplasmic + 15 tRNA(Gln), cytoplasmic + 48 tRNA(Gly), cytoplasmic + 42 tRNA(Lys), cytoplasmic + 56 tRNA(Phe), cytoplasmic + 26 tRNA(Pro), cytoplasmic + 66 tRNA(Ser), cytoplasmic + 42 tRNA(Thr), cytoplasmic + 41 tRNA(Asp), cytoplasmic + KLMA 30378 peptide + 28 s_1583 + 34 s_1591  (cytoplasm)

15138. r_KLMA_30398_peptide_translation
   499 ATP + 998 H2O + 499 GTP + 25 Val-tRNA(Val) + 9 Ile-tRNA(Ile) + 24 Leu-tRNA(Leu) + 5 Trp-tRNA(Trp) + 3 Met-tRNA(Met) + 3 Cys-tRNA(Cys) + 4 His-tRNA(His) + 8 Tyr-tRNA(Tyr) + 21 Ala-tRNA(Ala) + 8 Asn-tRNA(Asn) + 4 Gln-tRNA(Gln) + 14 Gly-tRNA(Gly) + 17 Lys-tRNA(Lys) + 6 Phe-tRNA(Phe) + 11 Pro-tRNA(Pro) + 17 Ser-tRNA(Ser) + 23 Thr-tRNA(Thr) + 22 Asp-tRNA(Asp) + 9 s_0428 + 16 s_0748 -> 998 H+ + 499 ADP + 998 phosphate + 499 GDP + 25 tRNA(Val), cytoplasmic + 9 tRNA(Ile), cytoplasmic + 24 tRNA(Leu), cytoplasmic + 5 tRNA(Trp), cytoplasmic + 3 tRNA(Met), cytoplasmic + 3 tRNA(Cys), cytoplasmic + 4 tRNA(His), cytoplasmic + 8 tRNA(Tyr), cytoplasmic + 21 tRNA(Ala), cytoplasmic + 8 tRNA(Asn), cytoplasmic + 4 tRNA(Gln), cytoplasmic + 14 tRNA(Gly), cytoplasmic + 17 tRNA(Lys), cytoplasmic + 6 tRNA(Phe), cytoplasmic + 11 tRNA(Pro), cytoplasmic + 17 tRNA(Ser), cytoplasmic + 23 tRNA(Thr), cytoplasmic + 22 tRNA(Asp), cytoplasmic + KLMA 30398 peptide + 9 s_1583 + 16 s_1591  (cytoplasm)

15139. r_KLMA_30403_peptide_translation
   1729 ATP + 3458 H2O + 1729 GTP + 59 Val-tRNA(Val) + 38 Ile-tRNA(Ile) + 78 Leu-tRNA(Leu) + 21 Trp-tRNA(Trp) + 20 Met-tRNA(Met) + 5 Cys-tRNA(Cys) + 15 His-tRNA(His) + 29 Tyr-tRNA(Tyr) + 66 Ala-tRNA(Ala) + 41 Asn-tRNA(Asn) + 27 Gln-tRNA(Gln) + 42 Gly-tRNA(Gly) + 70 Lys-tRNA(Lys) + 44 Phe-tRNA(Phe) + 30 Pro-tRNA(Pro) + 61 Ser-tRNA(Ser) + 65 Thr-tRNA(Thr) + 64 Asp-tRNA(Asp) + 28 s_0428 + 61 s_0748 -> 3458 H+ + 1729 ADP + 3458 phosphate + 1729 GDP + 59 tRNA(Val), cytoplasmic + 38 tRNA(Ile), cytoplasmic + 78 tRNA(Leu), cytoplasmic + 21 tRNA(Trp), cytoplasmic + 20 tRNA(Met), cytoplasmic + 5 tRNA(Cys), cytoplasmic + 15 tRNA(His), cytoplasmic + 29 tRNA(Tyr), cytoplasmic + 66 tRNA(Ala), cytoplasmic + 41 tRNA(Asn), cytoplasmic + 27 tRNA(Gln), cytoplasmic + 42 tRNA(Gly), cytoplasmic + 70 tRNA(Lys), cytoplasmic + 44 tRNA(Phe), cytoplasmic + 30 tRNA(Pro), cytoplasmic + 61 tRNA(Ser), cytoplasmic + 65 tRNA(Thr), cytoplasmic + 64 tRNA(Asp), cytoplasmic + KLMA 30403 peptide + 28 s_1583 + 61 s_1591  (cytoplasm)

15140. r_KLMA_30405_peptide_translation
   499 ATP + 998 H2O + 499 GTP + 17 Val-tRNA(Val) + 22 Ile-tRNA(Ile) + 17 Leu-tRNA(Leu) + 3 Trp-tRNA(Trp) + 8 Met-tRNA(Met) + 4 Cys-tRNA(Cys) + 5 His-tRNA(His) + 9 Tyr-tRNA(Tyr) + 13 Ala-tRNA(Ala) + 14 Asn-tRNA(Asn) + 6 Gln-tRNA(Gln) + 13 Gly-tRNA(Gly) + 25 Lys-tRNA(Lys) + 12 Phe-tRNA(Phe) + 7 Pro-tRNA(Pro) + 19 Ser-tRNA(Ser) + 9 Thr-tRNA(Thr) + 20 Asp-tRNA(Asp) + 10 s_0428 + 16 s_0748 -> 998 H+ + 499 ADP + 998 phosphate + 499 GDP + 17 tRNA(Val), cytoplasmic + 22 tRNA(Ile), cytoplasmic + 17 tRNA(Leu), cytoplasmic + 3 tRNA(Trp), cytoplasmic + 8 tRNA(Met), cytoplasmic + 4 tRNA(Cys), cytoplasmic + 5 tRNA(His), cytoplasmic + 9 tRNA(Tyr), cytoplasmic + 13 tRNA(Ala), cytoplasmic + 14 tRNA(Asn), cytoplasmic + 6 tRNA(Gln), cytoplasmic + 13 tRNA(Gly), cytoplasmic + 25 tRNA(Lys), cytoplasmic + 12 tRNA(Phe), cytoplasmic + 7 tRNA(Pro), cytoplasmic + 19 tRNA(Ser), cytoplasmic + 9 tRNA(Thr), cytoplasmic + 20 tRNA(Asp), cytoplasmic + KLMA 30405 peptide + 10 s_1583 + 16 s_1591  (cytoplasm)

15141. r_KLMA_30412_peptide_translation
   593 ATP + 1186 H2O + 593 GTP + 17 Val-tRNA(Val) + 21 Ile-tRNA(Ile) + 42 Leu-tRNA(Leu) + 7 Trp-tRNA(Trp) + 4 Met-tRNA(Met) + 3 Cys-tRNA(Cys) + 8 His-tRNA(His) + 15 Tyr-tRNA(Tyr) + 16 Ala-tRNA(Ala) + 9 Asn-tRNA(Asn) + 5 Gln-tRNA(Gln) + 16 Gly-tRNA(Gly) + 8 Lys-tRNA(Lys) + 23 Phe-tRNA(Phe) + 15 Pro-tRNA(Pro) + 29 Ser-tRNA(Ser) + 16 Thr-tRNA(Thr) + 15 Asp-tRNA(Asp) + 16 s_0428 + 11 s_0748 -> 1186 H+ + 593 ADP + 1186 phosphate + 593 GDP + 17 tRNA(Val), cytoplasmic + 21 tRNA(Ile), cytoplasmic + 42 tRNA(Leu), cytoplasmic + 7 tRNA(Trp), cytoplasmic + 4 tRNA(Met), cytoplasmic + 3 tRNA(Cys), cytoplasmic + 8 tRNA(His), cytoplasmic + 15 tRNA(Tyr), cytoplasmic + 16 tRNA(Ala), cytoplasmic + 9 tRNA(Asn), cytoplasmic + 5 tRNA(Gln), cytoplasmic + 16 tRNA(Gly), cytoplasmic + 8 tRNA(Lys), cytoplasmic + 23 tRNA(Phe), cytoplasmic + 15 tRNA(Pro), cytoplasmic + 29 tRNA(Ser), cytoplasmic + 16 tRNA(Thr), cytoplasmic + 15 tRNA(Asp), cytoplasmic + KLMA 30412 peptide + 16 s_1583 + 11 s_1591  (cytoplasm)

15142. r_KLMA_30418_peptide_translation
   1043 ATP + 2086 H2O + 1043 GTP + 38 Val-tRNA(Val) + 38 Ile-tRNA(Ile) + 48 Leu-tRNA(Leu) + 12 Trp-tRNA(Trp) + 10 Met-tRNA(Met) + 7 Cys-tRNA(Cys) + 22 His-tRNA(His) + 19 Tyr-tRNA(Tyr) + 38 Ala-tRNA(Ala) + 21 Asn-tRNA(Asn) + 30 Gln-tRNA(Gln) + 28 Gly-tRNA(Gly) + 26 Lys-tRNA(Lys) + 26 Phe-tRNA(Phe) + 18 Pro-tRNA(Pro) + 33 Ser-tRNA(Ser) + 34 Thr-tRNA(Thr) + 29 Asp-tRNA(Asp) + 24 s_0428 + 20 s_0748 -> 2086 H+ + 1043 ADP + 2086 phosphate + 1043 GDP + 38 tRNA(Val), cytoplasmic + 38 tRNA(Ile), cytoplasmic + 48 tRNA(Leu), cytoplasmic + 12 tRNA(Trp), cytoplasmic + 10 tRNA(Met), cytoplasmic + 7 tRNA(Cys), cytoplasmic + 22 tRNA(His), cytoplasmic + 19 tRNA(Tyr), cytoplasmic + 38 tRNA(Ala), cytoplasmic + 21 tRNA(Asn), cytoplasmic + 30 tRNA(Gln), cytoplasmic + 28 tRNA(Gly), cytoplasmic + 26 tRNA(Lys), cytoplasmic + 26 tRNA(Phe), cytoplasmic + 18 tRNA(Pro), cytoplasmic + 33 tRNA(Ser), cytoplasmic + 34 tRNA(Thr), cytoplasmic + 29 tRNA(Asp), cytoplasmic + KLMA 30418 peptide + 24 s_1583 + 20 s_1591  (cytoplasm)

15143. r_KLMA_30421_peptide_translation
   1283 ATP + 2566 H2O + 1283 GTP + 60 Val-tRNA(Val) + 35 Ile-tRNA(Ile) + 60 Leu-tRNA(Leu) + 8 Trp-tRNA(Trp) + 14 Met-tRNA(Met) + 13 Cys-tRNA(Cys) + 11 His-tRNA(His) + 23 Tyr-tRNA(Tyr) + 49 Ala-tRNA(Ala) + 41 Asn-tRNA(Asn) + 27 Gln-tRNA(Gln) + 48 Gly-tRNA(Gly) + 37 Lys-tRNA(Lys) + 30 Phe-tRNA(Phe) + 28 Pro-tRNA(Pro) + 53 Ser-tRNA(Ser) + 27 Thr-tRNA(Thr) + 25 Asp-tRNA(Asp) + 18 s_0428 + 34 s_0748 -> 2566 H+ + 1283 ADP + 2566 phosphate + 1283 GDP + 60 tRNA(Val), cytoplasmic + 35 tRNA(Ile), cytoplasmic + 60 tRNA(Leu), cytoplasmic + 8 tRNA(Trp), cytoplasmic + 14 tRNA(Met), cytoplasmic + 13 tRNA(Cys), cytoplasmic + 11 tRNA(His), cytoplasmic + 23 tRNA(Tyr), cytoplasmic + 49 tRNA(Ala), cytoplasmic + 41 tRNA(Asn), cytoplasmic + 27 tRNA(Gln), cytoplasmic + 48 tRNA(Gly), cytoplasmic + 37 tRNA(Lys), cytoplasmic + 30 tRNA(Phe), cytoplasmic + 28 tRNA(Pro), cytoplasmic + 53 tRNA(Ser), cytoplasmic + 27 tRNA(Thr), cytoplasmic + 25 tRNA(Asp), cytoplasmic + KLMA 30421 peptide + 18 s_1583 + 34 s_1591  (cytoplasm)

15144. r_KLMA_30424_peptide_translation
   1153 ATP + 2306 H2O + 1153 GTP + 40 Val-tRNA(Val) + 31 Ile-tRNA(Ile) + 51 Leu-tRNA(Leu) + 5 Trp-tRNA(Trp) + 6 Met-tRNA(Met) + 5 Cys-tRNA(Cys) + 10 His-tRNA(His) + 31 Tyr-tRNA(Tyr) + 47 Ala-tRNA(Ala) + 35 Asn-tRNA(Asn) + 21 Gln-tRNA(Gln) + 45 Gly-tRNA(Gly) + 39 Lys-tRNA(Lys) + 28 Phe-tRNA(Phe) + 29 Pro-tRNA(Pro) + 43 Ser-tRNA(Ser) + 29 Thr-tRNA(Thr) + 27 Asp-tRNA(Asp) + 20 s_0428 + 34 s_0748 -> 2306 H+ + 1153 ADP + 2306 phosphate + 1153 GDP + 40 tRNA(Val), cytoplasmic + 31 tRNA(Ile), cytoplasmic + 51 tRNA(Leu), cytoplasmic + 5 tRNA(Trp), cytoplasmic + 6 tRNA(Met), cytoplasmic + 5 tRNA(Cys), cytoplasmic + 10 tRNA(His), cytoplasmic + 31 tRNA(Tyr), cytoplasmic + 47 tRNA(Ala), cytoplasmic + 35 tRNA(Asn), cytoplasmic + 21 tRNA(Gln), cytoplasmic + 45 tRNA(Gly), cytoplasmic + 39 tRNA(Lys), cytoplasmic + 28 tRNA(Phe), cytoplasmic + 29 tRNA(Pro), cytoplasmic + 43 tRNA(Ser), cytoplasmic + 29 tRNA(Thr), cytoplasmic + 27 tRNA(Asp), cytoplasmic + KLMA 30424 peptide + 20 s_1583 + 34 s_1591  (cytoplasm)

15145. r_KLMA_30426_peptide_translation
   1159 ATP + 2318 H2O + 1159 GTP + 39 Val-tRNA(Val) + 36 Ile-tRNA(Ile) + 64 Leu-tRNA(Leu) + 6 Trp-tRNA(Trp) + 12 Met-tRNA(Met) + 11 Cys-tRNA(Cys) + 15 His-tRNA(His) + 29 Tyr-tRNA(Tyr) + 31 Ala-tRNA(Ala) + 14 Asn-tRNA(Asn) + 17 Gln-tRNA(Gln) + 49 Gly-tRNA(Gly) + 48 Lys-tRNA(Lys) + 28 Phe-tRNA(Phe) + 26 Pro-tRNA(Pro) + 46 Ser-tRNA(Ser) + 30 Thr-tRNA(Thr) + 29 Asp-tRNA(Asp) + 17 s_0428 + 32 s_0748 -> 2318 H+ + 1159 ADP + 2318 phosphate + 1159 GDP + 39 tRNA(Val), cytoplasmic + 36 tRNA(Ile), cytoplasmic + 64 tRNA(Leu), cytoplasmic + 6 tRNA(Trp), cytoplasmic + 12 tRNA(Met), cytoplasmic + 11 tRNA(Cys), cytoplasmic + 15 tRNA(His), cytoplasmic + 29 tRNA(Tyr), cytoplasmic + 31 tRNA(Ala), cytoplasmic + 14 tRNA(Asn), cytoplasmic + 17 tRNA(Gln), cytoplasmic + 49 tRNA(Gly), cytoplasmic + 48 tRNA(Lys), cytoplasmic + 28 tRNA(Phe), cytoplasmic + 26 tRNA(Pro), cytoplasmic + 46 tRNA(Ser), cytoplasmic + 30 tRNA(Thr), cytoplasmic + 29 tRNA(Asp), cytoplasmic + KLMA 30426 peptide + 17 s_1583 + 32 s_1591  (cytoplasm)

15146. r_KLMA_30430_peptide_translation
   681 ATP + 1362 H2O + 681 GTP + 26 Val-tRNA(Val) + 16 Ile-tRNA(Ile) + 36 Leu-tRNA(Leu) + 8 Trp-tRNA(Trp) + 8 Met-tRNA(Met) + 5 Cys-tRNA(Cys) + 15 His-tRNA(His) + 17 Tyr-tRNA(Tyr) + 15 Ala-tRNA(Ala) + 9 Asn-tRNA(Asn) + 14 Gln-tRNA(Gln) + 13 Gly-tRNA(Gly) + 25 Lys-tRNA(Lys) + 26 Phe-tRNA(Phe) + 13 Pro-tRNA(Pro) + 19 Ser-tRNA(Ser) + 22 Thr-tRNA(Thr) + 17 Asp-tRNA(Asp) + 16 s_0428 + 20 s_0748 -> 1362 H+ + 681 ADP + 1362 phosphate + 681 GDP + 26 tRNA(Val), cytoplasmic + 16 tRNA(Ile), cytoplasmic + 36 tRNA(Leu), cytoplasmic + 8 tRNA(Trp), cytoplasmic + 8 tRNA(Met), cytoplasmic + 5 tRNA(Cys), cytoplasmic + 15 tRNA(His), cytoplasmic + 17 tRNA(Tyr), cytoplasmic + 15 tRNA(Ala), cytoplasmic + 9 tRNA(Asn), cytoplasmic + 14 tRNA(Gln), cytoplasmic + 13 tRNA(Gly), cytoplasmic + 25 tRNA(Lys), cytoplasmic + 26 tRNA(Phe), cytoplasmic + 13 tRNA(Pro), cytoplasmic + 19 tRNA(Ser), cytoplasmic + 22 tRNA(Thr), cytoplasmic + 17 tRNA(Asp), cytoplasmic + KLMA 30430 peptide + 16 s_1583 + 20 s_1591  (cytoplasm)

15147. r_KLMA_30435_peptide_translation
   853 ATP + 1706 H2O + 853 GTP + 34 Val-tRNA(Val) + 33 Ile-tRNA(Ile) + 47 Leu-tRNA(Leu) + 3 Trp-tRNA(Trp) + 9 Met-tRNA(Met) + 4 Cys-tRNA(Cys) + 10 His-tRNA(His) + 9 Tyr-tRNA(Tyr) + 30 Ala-tRNA(Ala) + 19 Asn-tRNA(Asn) + 15 Gln-tRNA(Gln) + 33 Gly-tRNA(Gly) + 27 Lys-tRNA(Lys) + 8 Phe-tRNA(Phe) + 15 Pro-tRNA(Pro) + 35 Ser-tRNA(Ser) + 22 Thr-tRNA(Thr) + 32 Asp-tRNA(Asp) + 18 s_0428 + 23 s_0748 -> 1706 H+ + 853 ADP + 1706 phosphate + 853 GDP + 34 tRNA(Val), cytoplasmic + 33 tRNA(Ile), cytoplasmic + 47 tRNA(Leu), cytoplasmic + 3 tRNA(Trp), cytoplasmic + 9 tRNA(Met), cytoplasmic + 4 tRNA(Cys), cytoplasmic + 10 tRNA(His), cytoplasmic + 9 tRNA(Tyr), cytoplasmic + 30 tRNA(Ala), cytoplasmic + 19 tRNA(Asn), cytoplasmic + 15 tRNA(Gln), cytoplasmic + 33 tRNA(Gly), cytoplasmic + 27 tRNA(Lys), cytoplasmic + 8 tRNA(Phe), cytoplasmic + 15 tRNA(Pro), cytoplasmic + 35 tRNA(Ser), cytoplasmic + 22 tRNA(Thr), cytoplasmic + 32 tRNA(Asp), cytoplasmic + KLMA 30435 peptide + 18 s_1583 + 23 s_1591  (cytoplasm)

15148. r_KLMA_30449_peptide_translation
   601 ATP + 1202 H2O + 601 GTP + 19 Val-tRNA(Val) + 14 Ile-tRNA(Ile) + 32 Leu-tRNA(Leu) + 4 Trp-tRNA(Trp) + 7 Met-tRNA(Met) + 2 Cys-tRNA(Cys) + 4 His-tRNA(His) + 10 Tyr-tRNA(Tyr) + 13 Ala-tRNA(Ala) + 14 Asn-tRNA(Asn) + 9 Gln-tRNA(Gln) + 19 Gly-tRNA(Gly) + 23 Lys-tRNA(Lys) + 13 Phe-tRNA(Phe) + 18 Pro-tRNA(Pro) + 24 Ser-tRNA(Ser) + 21 Thr-tRNA(Thr) + 22 Asp-tRNA(Asp) + 12 s_0428 + 20 s_0748 -> 1202 H+ + 601 ADP + 1202 phosphate + 601 GDP + 19 tRNA(Val), cytoplasmic + 14 tRNA(Ile), cytoplasmic + 32 tRNA(Leu), cytoplasmic + 4 tRNA(Trp), cytoplasmic + 7 tRNA(Met), cytoplasmic + 2 tRNA(Cys), cytoplasmic + 4 tRNA(His), cytoplasmic + 10 tRNA(Tyr), cytoplasmic + 13 tRNA(Ala), cytoplasmic + 14 tRNA(Asn), cytoplasmic + 9 tRNA(Gln), cytoplasmic + 19 tRNA(Gly), cytoplasmic + 23 tRNA(Lys), cytoplasmic + 13 tRNA(Phe), cytoplasmic + 18 tRNA(Pro), cytoplasmic + 24 tRNA(Ser), cytoplasmic + 21 tRNA(Thr), cytoplasmic + 22 tRNA(Asp), cytoplasmic + KLMA 30449 peptide + 12 s_1583 + 20 s_1591  (cytoplasm)

15149. r_KLMA_30450_peptide_translation
   749 ATP + 1498 H2O + 749 GTP + 24 Val-tRNA(Val) + 25 Ile-tRNA(Ile) + 32 Leu-tRNA(Leu) + 9 Trp-tRNA(Trp) + 11 Met-tRNA(Met) + 14 Cys-tRNA(Cys) + 10 His-tRNA(His) + 17 Tyr-tRNA(Tyr) + 19 Ala-tRNA(Ala) + 18 Asn-tRNA(Asn) + 15 Gln-tRNA(Gln) + 11 Gly-tRNA(Gly) + 31 Lys-tRNA(Lys) + 18 Phe-tRNA(Phe) + 7 Pro-tRNA(Pro) + 29 Ser-tRNA(Ser) + 10 Thr-tRNA(Thr) + 17 Asp-tRNA(Asp) + 19 s_0428 + 38 s_0748 -> 1498 H+ + 749 ADP + 1498 phosphate + 749 GDP + 24 tRNA(Val), cytoplasmic + 25 tRNA(Ile), cytoplasmic + 32 tRNA(Leu), cytoplasmic + 9 tRNA(Trp), cytoplasmic + 11 tRNA(Met), cytoplasmic + 14 tRNA(Cys), cytoplasmic + 10 tRNA(His), cytoplasmic + 17 tRNA(Tyr), cytoplasmic + 19 tRNA(Ala), cytoplasmic + 18 tRNA(Asn), cytoplasmic + 15 tRNA(Gln), cytoplasmic + 11 tRNA(Gly), cytoplasmic + 31 tRNA(Lys), cytoplasmic + 18 tRNA(Phe), cytoplasmic + 7 tRNA(Pro), cytoplasmic + 29 tRNA(Ser), cytoplasmic + 10 tRNA(Thr), cytoplasmic + 17 tRNA(Asp), cytoplasmic + KLMA 30450 peptide + 19 s_1583 + 38 s_1591  (cytoplasm)

15150. r_KLMA_30456_peptide_translation
   1349 ATP + 2698 H2O + 1349 GTP + 53 Val-tRNA(Val) + 40 Ile-tRNA(Ile) + 60 Leu-tRNA(Leu) + 8 Trp-tRNA(Trp) + 8 Met-tRNA(Met) + 4 Cys-tRNA(Cys) + 17 His-tRNA(His) + 26 Tyr-tRNA(Tyr) + 37 Ala-tRNA(Ala) + 16 Asn-tRNA(Asn) + 23 Gln-tRNA(Gln) + 19 Gly-tRNA(Gly) + 59 Lys-tRNA(Lys) + 29 Phe-tRNA(Phe) + 40 Pro-tRNA(Pro) + 62 Ser-tRNA(Ser) + 38 Thr-tRNA(Thr) + 57 Asp-tRNA(Asp) + 21 s_0428 + 57 s_0748 -> 2698 H+ + 1349 ADP + 2698 phosphate + 1349 GDP + 53 tRNA(Val), cytoplasmic + 40 tRNA(Ile), cytoplasmic + 60 tRNA(Leu), cytoplasmic + 8 tRNA(Trp), cytoplasmic + 8 tRNA(Met), cytoplasmic + 4 tRNA(Cys), cytoplasmic + 17 tRNA(His), cytoplasmic + 26 tRNA(Tyr), cytoplasmic + 37 tRNA(Ala), cytoplasmic + 16 tRNA(Asn), cytoplasmic + 23 tRNA(Gln), cytoplasmic + 19 tRNA(Gly), cytoplasmic + 59 tRNA(Lys), cytoplasmic + 29 tRNA(Phe), cytoplasmic + 40 tRNA(Pro), cytoplasmic + 62 tRNA(Ser), cytoplasmic + 38 tRNA(Thr), cytoplasmic + 57 tRNA(Asp), cytoplasmic + KLMA 30456 peptide + 21 s_1583 + 57 s_1591  (cytoplasm)

15151. r_KLMA_30461_peptide_translation
   901 ATP + 1802 H2O + 901 GTP + 45 Val-tRNA(Val) + 33 Ile-tRNA(Ile) + 42 Leu-tRNA(Leu) + 4 Trp-tRNA(Trp) + 15 Met-tRNA(Met) + 9 Cys-tRNA(Cys) + 17 His-tRNA(His) + 21 Tyr-tRNA(Tyr) + 28 Ala-tRNA(Ala) + 21 Asn-tRNA(Asn) + 13 Gln-tRNA(Gln) + 25 Gly-tRNA(Gly) + 23 Lys-tRNA(Lys) + 19 Phe-tRNA(Phe) + 13 Pro-tRNA(Pro) + 28 Ser-tRNA(Ser) + 29 Thr-tRNA(Thr) + 20 Asp-tRNA(Asp) + 23 s_0428 + 22 s_0748 -> 1802 H+ + 901 ADP + 1802 phosphate + 901 GDP + 45 tRNA(Val), cytoplasmic + 33 tRNA(Ile), cytoplasmic + 42 tRNA(Leu), cytoplasmic + 4 tRNA(Trp), cytoplasmic + 15 tRNA(Met), cytoplasmic + 9 tRNA(Cys), cytoplasmic + 17 tRNA(His), cytoplasmic + 21 tRNA(Tyr), cytoplasmic + 28 tRNA(Ala), cytoplasmic + 21 tRNA(Asn), cytoplasmic + 13 tRNA(Gln), cytoplasmic + 25 tRNA(Gly), cytoplasmic + 23 tRNA(Lys), cytoplasmic + 19 tRNA(Phe), cytoplasmic + 13 tRNA(Pro), cytoplasmic + 28 tRNA(Ser), cytoplasmic + 29 tRNA(Thr), cytoplasmic + 20 tRNA(Asp), cytoplasmic + KLMA 30461 peptide + 23 s_1583 + 22 s_1591  (cytoplasm)

15152. r_KLMA_30468_peptide_translation
   903 ATP + 1806 H2O + 903 GTP + 30 Val-tRNA(Val) + 18 Ile-tRNA(Ile) + 58 Leu-tRNA(Leu) + 12 Trp-tRNA(Trp) + 10 Met-tRNA(Met) + 5 Cys-tRNA(Cys) + 9 His-tRNA(His) + 18 Tyr-tRNA(Tyr) + 42 Ala-tRNA(Ala) + 27 Asn-tRNA(Asn) + 16 Gln-tRNA(Gln) + 20 Gly-tRNA(Gly) + 31 Lys-tRNA(Lys) + 19 Phe-tRNA(Phe) + 26 Pro-tRNA(Pro) + 32 Ser-tRNA(Ser) + 27 Thr-tRNA(Thr) + 14 Asp-tRNA(Asp) + 23 s_0428 + 14 s_0748 -> 1806 H+ + 903 ADP + 1806 phosphate + 903 GDP + 30 tRNA(Val), cytoplasmic + 18 tRNA(Ile), cytoplasmic + 58 tRNA(Leu), cytoplasmic + 12 tRNA(Trp), cytoplasmic + 10 tRNA(Met), cytoplasmic + 5 tRNA(Cys), cytoplasmic + 9 tRNA(His), cytoplasmic + 18 tRNA(Tyr), cytoplasmic + 42 tRNA(Ala), cytoplasmic + 27 tRNA(Asn), cytoplasmic + 16 tRNA(Gln), cytoplasmic + 20 tRNA(Gly), cytoplasmic + 31 tRNA(Lys), cytoplasmic + 19 tRNA(Phe), cytoplasmic + 26 tRNA(Pro), cytoplasmic + 32 tRNA(Ser), cytoplasmic + 27 tRNA(Thr), cytoplasmic + 14 tRNA(Asp), cytoplasmic + KLMA 30468 peptide + 23 s_1583 + 14 s_1591  (cytoplasm)

15153. r_KLMA_30477_peptide_translation
   943 ATP + 1886 H2O + 943 GTP + 35 Val-tRNA(Val) + 39 Ile-tRNA(Ile) + 46 Leu-tRNA(Leu) + 3 Trp-tRNA(Trp) + 9 Met-tRNA(Met) + 4 Cys-tRNA(Cys) + 10 His-tRNA(His) + 12 Tyr-tRNA(Tyr) + 42 Ala-tRNA(Ala) + 35 Asn-tRNA(Asn) + 22 Gln-tRNA(Gln) + 31 Gly-tRNA(Gly) + 28 Lys-tRNA(Lys) + 15 Phe-tRNA(Phe) + 17 Pro-tRNA(Pro) + 39 Ser-tRNA(Ser) + 28 Thr-tRNA(Thr) + 20 Asp-tRNA(Asp) + 10 s_0428 + 26 s_0748 -> 1886 H+ + 943 ADP + 1886 phosphate + 943 GDP + 35 tRNA(Val), cytoplasmic + 39 tRNA(Ile), cytoplasmic + 46 tRNA(Leu), cytoplasmic + 3 tRNA(Trp), cytoplasmic + 9 tRNA(Met), cytoplasmic + 4 tRNA(Cys), cytoplasmic + 10 tRNA(His), cytoplasmic + 12 tRNA(Tyr), cytoplasmic + 42 tRNA(Ala), cytoplasmic + 35 tRNA(Asn), cytoplasmic + 22 tRNA(Gln), cytoplasmic + 31 tRNA(Gly), cytoplasmic + 28 tRNA(Lys), cytoplasmic + 15 tRNA(Phe), cytoplasmic + 17 tRNA(Pro), cytoplasmic + 39 tRNA(Ser), cytoplasmic + 28 tRNA(Thr), cytoplasmic + 20 tRNA(Asp), cytoplasmic + KLMA 30477 peptide + 10 s_1583 + 26 s_1591  (cytoplasm)

15154. r_KLMA_30480_peptide_translation
   895 ATP + 1790 H2O + 895 GTP + 35 Val-tRNA(Val) + 25 Ile-tRNA(Ile) + 49 Leu-tRNA(Leu) + 3 Trp-tRNA(Trp) + 6 Met-tRNA(Met) + 4 Cys-tRNA(Cys) + 6 His-tRNA(His) + 14 Tyr-tRNA(Tyr) + 35 Ala-tRNA(Ala) + 24 Asn-tRNA(Asn) + 12 Gln-tRNA(Gln) + 44 Gly-tRNA(Gly) + 39 Lys-tRNA(Lys) + 18 Phe-tRNA(Phe) + 21 Pro-tRNA(Pro) + 34 Ser-tRNA(Ser) + 20 Thr-tRNA(Thr) + 19 Asp-tRNA(Asp) + 15 s_0428 + 24 s_0748 -> 1790 H+ + 895 ADP + 1790 phosphate + 895 GDP + 35 tRNA(Val), cytoplasmic + 25 tRNA(Ile), cytoplasmic + 49 tRNA(Leu), cytoplasmic + 3 tRNA(Trp), cytoplasmic + 6 tRNA(Met), cytoplasmic + 4 tRNA(Cys), cytoplasmic + 6 tRNA(His), cytoplasmic + 14 tRNA(Tyr), cytoplasmic + 35 tRNA(Ala), cytoplasmic + 24 tRNA(Asn), cytoplasmic + 12 tRNA(Gln), cytoplasmic + 44 tRNA(Gly), cytoplasmic + 39 tRNA(Lys), cytoplasmic + 18 tRNA(Phe), cytoplasmic + 21 tRNA(Pro), cytoplasmic + 34 tRNA(Ser), cytoplasmic + 20 tRNA(Thr), cytoplasmic + 19 tRNA(Asp), cytoplasmic + KLMA 30480 peptide + 15 s_1583 + 24 s_1591  (cytoplasm)

15155. r_KLMA_30485_peptide_translation
   1205 ATP + 2410 H2O + 1205 GTP + 42 Val-tRNA(Val) + 46 Ile-tRNA(Ile) + 63 Leu-tRNA(Leu) + 14 Trp-tRNA(Trp) + 22 Met-tRNA(Met) + 10 Cys-tRNA(Cys) + 14 His-tRNA(His) + 30 Tyr-tRNA(Tyr) + 32 Ala-tRNA(Ala) + 26 Asn-tRNA(Asn) + 22 Gln-tRNA(Gln) + 22 Gly-tRNA(Gly) + 42 Lys-tRNA(Lys) + 39 Phe-tRNA(Phe) + 18 Pro-tRNA(Pro) + 36 Ser-tRNA(Ser) + 39 Thr-tRNA(Thr) + 36 Asp-tRNA(Asp) + 22 s_0428 + 27 s_0748 -> 2410 H+ + 1205 ADP + 2410 phosphate + 1205 GDP + 42 tRNA(Val), cytoplasmic + 46 tRNA(Ile), cytoplasmic + 63 tRNA(Leu), cytoplasmic + 14 tRNA(Trp), cytoplasmic + 22 tRNA(Met), cytoplasmic + 10 tRNA(Cys), cytoplasmic + 14 tRNA(His), cytoplasmic + 30 tRNA(Tyr), cytoplasmic + 32 tRNA(Ala), cytoplasmic + 26 tRNA(Asn), cytoplasmic + 22 tRNA(Gln), cytoplasmic + 22 tRNA(Gly), cytoplasmic + 42 tRNA(Lys), cytoplasmic + 39 tRNA(Phe), cytoplasmic + 18 tRNA(Pro), cytoplasmic + 36 tRNA(Ser), cytoplasmic + 39 tRNA(Thr), cytoplasmic + 36 tRNA(Asp), cytoplasmic + KLMA 30485 peptide + 22 s_1583 + 27 s_1591  (cytoplasm)

15156. r_KLMA_30491_peptide_translation
   1023 ATP + 2046 H2O + 1023 GTP + 38 Val-tRNA(Val) + 36 Ile-tRNA(Ile) + 42 Leu-tRNA(Leu) + 4 Trp-tRNA(Trp) + 7 Met-tRNA(Met) + Cys-tRNA(Cys) + 9 His-tRNA(His) + 21 Tyr-tRNA(Tyr) + 39 Ala-tRNA(Ala) + 26 Asn-tRNA(Asn) + 14 Gln-tRNA(Gln) + 26 Gly-tRNA(Gly) + 48 Lys-tRNA(Lys) + 27 Phe-tRNA(Phe) + 17 Pro-tRNA(Pro) + 41 Ser-tRNA(Ser) + 28 Thr-tRNA(Thr) + 39 Asp-tRNA(Asp) + 15 s_0428 + 33 s_0748 -> 2046 H+ + 1023 ADP + 2046 phosphate + 1023 GDP + 38 tRNA(Val), cytoplasmic + 36 tRNA(Ile), cytoplasmic + 42 tRNA(Leu), cytoplasmic + 4 tRNA(Trp), cytoplasmic + 7 tRNA(Met), cytoplasmic + tRNA(Cys), cytoplasmic + 9 tRNA(His), cytoplasmic + 21 tRNA(Tyr), cytoplasmic + 39 tRNA(Ala), cytoplasmic + 26 tRNA(Asn), cytoplasmic + 14 tRNA(Gln), cytoplasmic + 26 tRNA(Gly), cytoplasmic + 48 tRNA(Lys), cytoplasmic + 27 tRNA(Phe), cytoplasmic + 17 tRNA(Pro), cytoplasmic + 41 tRNA(Ser), cytoplasmic + 28 tRNA(Thr), cytoplasmic + 39 tRNA(Asp), cytoplasmic + KLMA 30491 peptide + 15 s_1583 + 33 s_1591  (cytoplasm)

15157. r_KLMA_30497_peptide_translation
   3627 ATP + 7254 H2O + 3627 GTP + 103 Val-tRNA(Val) + 158 Ile-tRNA(Ile) + 203 Leu-tRNA(Leu) + 42 Trp-tRNA(Trp) + 52 Met-tRNA(Met) + 24 Cys-tRNA(Cys) + 41 His-tRNA(His) + 70 Tyr-tRNA(Tyr) + 67 Ala-tRNA(Ala) + 110 Asn-tRNA(Asn) + 50 Gln-tRNA(Gln) + 71 Gly-tRNA(Gly) + 124 Lys-tRNA(Lys) + 120 Phe-tRNA(Phe) + 55 Pro-tRNA(Pro) + 177 Ser-tRNA(Ser) + 102 Thr-tRNA(Thr) + 91 Asp-tRNA(Asp) + 73 s_0428 + 80 s_0748 -> 7254 H+ + 3627 ADP + 7254 phosphate + 3627 GDP + 103 tRNA(Val), cytoplasmic + 158 tRNA(Ile), cytoplasmic + 203 tRNA(Leu), cytoplasmic + 42 tRNA(Trp), cytoplasmic + 52 tRNA(Met), cytoplasmic + 24 tRNA(Cys), cytoplasmic + 41 tRNA(His), cytoplasmic + 70 tRNA(Tyr), cytoplasmic + 67 tRNA(Ala), cytoplasmic + 110 tRNA(Asn), cytoplasmic + 50 tRNA(Gln), cytoplasmic + 71 tRNA(Gly), cytoplasmic + 124 tRNA(Lys), cytoplasmic + 120 tRNA(Phe), cytoplasmic + 55 tRNA(Pro), cytoplasmic + 177 tRNA(Ser), cytoplasmic + 102 tRNA(Thr), cytoplasmic + 91 tRNA(Asp), cytoplasmic + KLMA 30497 peptide + 73 s_1583 + 80 s_1591  (cytoplasm)

15158. r_KLMA_30504_peptide_translation
   607 ATP + 1214 H2O + 607 GTP + 27 Val-tRNA(Val) + 15 Ile-tRNA(Ile) + 38 Leu-tRNA(Leu) + 3 Trp-tRNA(Trp) + 6 Met-tRNA(Met) + 6 Cys-tRNA(Cys) + 5 His-tRNA(His) + 12 Tyr-tRNA(Tyr) + 14 Ala-tRNA(Ala) + 12 Asn-tRNA(Asn) + 9 Gln-tRNA(Gln) + 18 Gly-tRNA(Gly) + 23 Lys-tRNA(Lys) + 17 Phe-tRNA(Phe) + 12 Pro-tRNA(Pro) + 20 Ser-tRNA(Ser) + 16 Thr-tRNA(Thr) + 26 Asp-tRNA(Asp) + 10 s_0428 + 14 s_0748 -> 1214 H+ + 607 ADP + 1214 phosphate + 607 GDP + 27 tRNA(Val), cytoplasmic + 15 tRNA(Ile), cytoplasmic + 38 tRNA(Leu), cytoplasmic + 3 tRNA(Trp), cytoplasmic + 6 tRNA(Met), cytoplasmic + 6 tRNA(Cys), cytoplasmic + 5 tRNA(His), cytoplasmic + 12 tRNA(Tyr), cytoplasmic + 14 tRNA(Ala), cytoplasmic + 12 tRNA(Asn), cytoplasmic + 9 tRNA(Gln), cytoplasmic + 18 tRNA(Gly), cytoplasmic + 23 tRNA(Lys), cytoplasmic + 17 tRNA(Phe), cytoplasmic + 12 tRNA(Pro), cytoplasmic + 20 tRNA(Ser), cytoplasmic + 16 tRNA(Thr), cytoplasmic + 26 tRNA(Asp), cytoplasmic + KLMA 30504 peptide + 10 s_1583 + 14 s_1591  (cytoplasm)

15159. r_KLMA_30505_peptide_translation
   1091 ATP + 2182 H2O + 1091 GTP + 32 Val-tRNA(Val) + 31 Ile-tRNA(Ile) + 39 Leu-tRNA(Leu) + 12 Trp-tRNA(Trp) + 9 Met-tRNA(Met) + 16 Cys-tRNA(Cys) + 18 His-tRNA(His) + 21 Tyr-tRNA(Tyr) + 39 Ala-tRNA(Ala) + 28 Asn-tRNA(Asn) + 9 Gln-tRNA(Gln) + 33 Gly-tRNA(Gly) + 29 Lys-tRNA(Lys) + 16 Phe-tRNA(Phe) + 25 Pro-tRNA(Pro) + 47 Ser-tRNA(Ser) + 48 Thr-tRNA(Thr) + 40 Asp-tRNA(Asp) + 25 s_0428 + 28 s_0748 -> 2182 H+ + 1091 ADP + 2182 phosphate + 1091 GDP + 32 tRNA(Val), cytoplasmic + 31 tRNA(Ile), cytoplasmic + 39 tRNA(Leu), cytoplasmic + 12 tRNA(Trp), cytoplasmic + 9 tRNA(Met), cytoplasmic + 16 tRNA(Cys), cytoplasmic + 18 tRNA(His), cytoplasmic + 21 tRNA(Tyr), cytoplasmic + 39 tRNA(Ala), cytoplasmic + 28 tRNA(Asn), cytoplasmic + 9 tRNA(Gln), cytoplasmic + 33 tRNA(Gly), cytoplasmic + 29 tRNA(Lys), cytoplasmic + 16 tRNA(Phe), cytoplasmic + 25 tRNA(Pro), cytoplasmic + 47 tRNA(Ser), cytoplasmic + 48 tRNA(Thr), cytoplasmic + 40 tRNA(Asp), cytoplasmic + KLMA 30505 peptide + 25 s_1583 + 28 s_1591  (cytoplasm)

15160. r_KLMA_30509_peptide_translation
   1109 ATP + 2218 H2O + 1109 GTP + 47 Val-tRNA(Val) + 35 Ile-tRNA(Ile) + 55 Leu-tRNA(Leu) + 14 Trp-tRNA(Trp) + 14 Met-tRNA(Met) + 17 Cys-tRNA(Cys) + 9 His-tRNA(His) + 19 Tyr-tRNA(Tyr) + 50 Ala-tRNA(Ala) + 25 Asn-tRNA(Asn) + 8 Gln-tRNA(Gln) + 45 Gly-tRNA(Gly) + 22 Lys-tRNA(Lys) + 43 Phe-tRNA(Phe) + 17 Pro-tRNA(Pro) + 55 Ser-tRNA(Ser) + 34 Thr-tRNA(Thr) + 12 Asp-tRNA(Asp) + 12 s_0428 + 21 s_0748 -> 2218 H+ + 1109 ADP + 2218 phosphate + 1109 GDP + 47 tRNA(Val), cytoplasmic + 35 tRNA(Ile), cytoplasmic + 55 tRNA(Leu), cytoplasmic + 14 tRNA(Trp), cytoplasmic + 14 tRNA(Met), cytoplasmic + 17 tRNA(Cys), cytoplasmic + 9 tRNA(His), cytoplasmic + 19 tRNA(Tyr), cytoplasmic + 50 tRNA(Ala), cytoplasmic + 25 tRNA(Asn), cytoplasmic + 8 tRNA(Gln), cytoplasmic + 45 tRNA(Gly), cytoplasmic + 22 tRNA(Lys), cytoplasmic + 43 tRNA(Phe), cytoplasmic + 17 tRNA(Pro), cytoplasmic + 55 tRNA(Ser), cytoplasmic + 34 tRNA(Thr), cytoplasmic + 12 tRNA(Asp), cytoplasmic + KLMA 30509 peptide + 12 s_1583 + 21 s_1591  (cytoplasm)

15161. r_KLMA_30523_peptide_translation
   377 ATP + 754 H2O + 377 GTP + 11 Val-tRNA(Val) + 16 Ile-tRNA(Ile) + 15 Leu-tRNA(Leu) + 2 Trp-tRNA(Trp) + 4 Met-tRNA(Met) + 2 Cys-tRNA(Cys) + 3 His-tRNA(His) + 9 Tyr-tRNA(Tyr) + 8 Ala-tRNA(Ala) + 9 Asn-tRNA(Asn) + 7 Gln-tRNA(Gln) + 13 Gly-tRNA(Gly) + 11 Lys-tRNA(Lys) + 7 Phe-tRNA(Phe) + 17 Pro-tRNA(Pro) + 9 Ser-tRNA(Ser) + 14 Thr-tRNA(Thr) + 13 Asp-tRNA(Asp) + 7 s_0428 + 11 s_0748 -> 754 H+ + 377 ADP + 754 phosphate + 377 GDP + 11 tRNA(Val), cytoplasmic + 16 tRNA(Ile), cytoplasmic + 15 tRNA(Leu), cytoplasmic + 2 tRNA(Trp), cytoplasmic + 4 tRNA(Met), cytoplasmic + 2 tRNA(Cys), cytoplasmic + 3 tRNA(His), cytoplasmic + 9 tRNA(Tyr), cytoplasmic + 8 tRNA(Ala), cytoplasmic + 9 tRNA(Asn), cytoplasmic + 7 tRNA(Gln), cytoplasmic + 13 tRNA(Gly), cytoplasmic + 11 tRNA(Lys), cytoplasmic + 7 tRNA(Phe), cytoplasmic + 17 tRNA(Pro), cytoplasmic + 9 tRNA(Ser), cytoplasmic + 14 tRNA(Thr), cytoplasmic + 13 tRNA(Asp), cytoplasmic + KLMA 30523 peptide + 7 s_1583 + 11 s_1591  (cytoplasm)

15162. r_KLMA_30526_peptide_translation
   657 ATP + 1314 H2O + 657 GTP + 20 Val-tRNA(Val) + 30 Ile-tRNA(Ile) + 38 Leu-tRNA(Leu) + 2 Trp-tRNA(Trp) + 6 Met-tRNA(Met) + 9 Cys-tRNA(Cys) + 4 His-tRNA(His) + 4 Tyr-tRNA(Tyr) + 17 Ala-tRNA(Ala) + 7 Asn-tRNA(Asn) + 7 Gln-tRNA(Gln) + 24 Gly-tRNA(Gly) + 24 Lys-tRNA(Lys) + 8 Phe-tRNA(Phe) + 14 Pro-tRNA(Pro) + 24 Ser-tRNA(Ser) + 19 Thr-tRNA(Thr) + 23 Asp-tRNA(Asp) + 20 s_0428 + 28 s_0748 -> 1314 H+ + 657 ADP + 1314 phosphate + 657 GDP + 20 tRNA(Val), cytoplasmic + 30 tRNA(Ile), cytoplasmic + 38 tRNA(Leu), cytoplasmic + 2 tRNA(Trp), cytoplasmic + 6 tRNA(Met), cytoplasmic + 9 tRNA(Cys), cytoplasmic + 4 tRNA(His), cytoplasmic + 4 tRNA(Tyr), cytoplasmic + 17 tRNA(Ala), cytoplasmic + 7 tRNA(Asn), cytoplasmic + 7 tRNA(Gln), cytoplasmic + 24 tRNA(Gly), cytoplasmic + 24 tRNA(Lys), cytoplasmic + 8 tRNA(Phe), cytoplasmic + 14 tRNA(Pro), cytoplasmic + 24 tRNA(Ser), cytoplasmic + 19 tRNA(Thr), cytoplasmic + 23 tRNA(Asp), cytoplasmic + KLMA 30526 peptide + 20 s_1583 + 28 s_1591  (cytoplasm)

15163. r_KLMA_30527_peptide_translation
   1413 ATP + 2826 H2O + 1413 GTP + 53 Val-tRNA(Val) + 48 Ile-tRNA(Ile) + 60 Leu-tRNA(Leu) + 9 Trp-tRNA(Trp) + 13 Met-tRNA(Met) + 10 Cys-tRNA(Cys) + 11 His-tRNA(His) + 19 Tyr-tRNA(Tyr) + 63 Ala-tRNA(Ala) + 40 Asn-tRNA(Asn) + 22 Gln-tRNA(Gln) + 61 Gly-tRNA(Gly) + 49 Lys-tRNA(Lys) + 18 Phe-tRNA(Phe) + 34 Pro-tRNA(Pro) + 58 Ser-tRNA(Ser) + 38 Thr-tRNA(Thr) + 34 Asp-tRNA(Asp) + 22 s_0428 + 44 s_0748 -> 2826 H+ + 1413 ADP + 2826 phosphate + 1413 GDP + 53 tRNA(Val), cytoplasmic + 48 tRNA(Ile), cytoplasmic + 60 tRNA(Leu), cytoplasmic + 9 tRNA(Trp), cytoplasmic + 13 tRNA(Met), cytoplasmic + 10 tRNA(Cys), cytoplasmic + 11 tRNA(His), cytoplasmic + 19 tRNA(Tyr), cytoplasmic + 63 tRNA(Ala), cytoplasmic + 40 tRNA(Asn), cytoplasmic + 22 tRNA(Gln), cytoplasmic + 61 tRNA(Gly), cytoplasmic + 49 tRNA(Lys), cytoplasmic + 18 tRNA(Phe), cytoplasmic + 34 tRNA(Pro), cytoplasmic + 58 tRNA(Ser), cytoplasmic + 38 tRNA(Thr), cytoplasmic + 34 tRNA(Asp), cytoplasmic + KLMA 30527 peptide + 22 s_1583 + 44 s_1591  (cytoplasm)

15164. r_KLMA_30530_peptide_translation
   1145 ATP + 2290 H2O + 1145 GTP + 38 Val-tRNA(Val) + 30 Ile-tRNA(Ile) + 51 Leu-tRNA(Leu) + 5 Trp-tRNA(Trp) + 17 Met-tRNA(Met) + 6 Cys-tRNA(Cys) + 22 His-tRNA(His) + 17 Tyr-tRNA(Tyr) + 64 Ala-tRNA(Ala) + 27 Asn-tRNA(Asn) + 19 Gln-tRNA(Gln) + 40 Gly-tRNA(Gly) + 34 Lys-tRNA(Lys) + 18 Phe-tRNA(Phe) + 26 Pro-tRNA(Pro) + 45 Ser-tRNA(Ser) + 24 Thr-tRNA(Thr) + 30 Asp-tRNA(Asp) + 26 s_0428 + 33 s_0748 -> 2290 H+ + 1145 ADP + 2290 phosphate + 1145 GDP + 38 tRNA(Val), cytoplasmic + 30 tRNA(Ile), cytoplasmic + 51 tRNA(Leu), cytoplasmic + 5 tRNA(Trp), cytoplasmic + 17 tRNA(Met), cytoplasmic + 6 tRNA(Cys), cytoplasmic + 22 tRNA(His), cytoplasmic + 17 tRNA(Tyr), cytoplasmic + 64 tRNA(Ala), cytoplasmic + 27 tRNA(Asn), cytoplasmic + 19 tRNA(Gln), cytoplasmic + 40 tRNA(Gly), cytoplasmic + 34 tRNA(Lys), cytoplasmic + 18 tRNA(Phe), cytoplasmic + 26 tRNA(Pro), cytoplasmic + 45 tRNA(Ser), cytoplasmic + 24 tRNA(Thr), cytoplasmic + 30 tRNA(Asp), cytoplasmic + KLMA 30530 peptide + 26 s_1583 + 33 s_1591  (cytoplasm)

15165. r_KLMA_30539_peptide_translation
   1293 ATP + 2586 H2O + 1293 GTP + 47 Val-tRNA(Val) + 35 Ile-tRNA(Ile) + 85 Leu-tRNA(Leu) + 15 Trp-tRNA(Trp) + 15 Met-tRNA(Met) + 5 Cys-tRNA(Cys) + 16 His-tRNA(His) + 28 Tyr-tRNA(Tyr) + 31 Ala-tRNA(Ala) + 37 Asn-tRNA(Asn) + 23 Gln-tRNA(Gln) + 25 Gly-tRNA(Gly) + 32 Lys-tRNA(Lys) + 51 Phe-tRNA(Phe) + 18 Pro-tRNA(Pro) + 67 Ser-tRNA(Ser) + 23 Thr-tRNA(Thr) + 31 Asp-tRNA(Asp) + 26 s_0428 + 36 s_0748 -> 2586 H+ + 1293 ADP + 2586 phosphate + 1293 GDP + 47 tRNA(Val), cytoplasmic + 35 tRNA(Ile), cytoplasmic + 85 tRNA(Leu), cytoplasmic + 15 tRNA(Trp), cytoplasmic + 15 tRNA(Met), cytoplasmic + 5 tRNA(Cys), cytoplasmic + 16 tRNA(His), cytoplasmic + 28 tRNA(Tyr), cytoplasmic + 31 tRNA(Ala), cytoplasmic + 37 tRNA(Asn), cytoplasmic + 23 tRNA(Gln), cytoplasmic + 25 tRNA(Gly), cytoplasmic + 32 tRNA(Lys), cytoplasmic + 51 tRNA(Phe), cytoplasmic + 18 tRNA(Pro), cytoplasmic + 67 tRNA(Ser), cytoplasmic + 23 tRNA(Thr), cytoplasmic + 31 tRNA(Asp), cytoplasmic + KLMA 30539 peptide + 26 s_1583 + 36 s_1591  (cytoplasm)

15166. r_KLMA_30545_peptide_translation
   773 ATP + 1546 H2O + 773 GTP + 26 Val-tRNA(Val) + 27 Ile-tRNA(Ile) + 44 Leu-tRNA(Leu) + 10 Met-tRNA(Met) + 9 Cys-tRNA(Cys) + 7 His-tRNA(His) + 14 Tyr-tRNA(Tyr) + 18 Ala-tRNA(Ala) + 33 Asn-tRNA(Asn) + 20 Gln-tRNA(Gln) + 27 Gly-tRNA(Gly) + 27 Lys-tRNA(Lys) + 16 Phe-tRNA(Phe) + 13 Pro-tRNA(Pro) + 23 Ser-tRNA(Ser) + 20 Thr-tRNA(Thr) + 19 Asp-tRNA(Asp) + 11 s_0428 + 22 s_0748 -> 1546 H+ + 773 ADP + 1546 phosphate + 773 GDP + 26 tRNA(Val), cytoplasmic + 27 tRNA(Ile), cytoplasmic + 44 tRNA(Leu), cytoplasmic + 10 tRNA(Met), cytoplasmic + 9 tRNA(Cys), cytoplasmic + 7 tRNA(His), cytoplasmic + 14 tRNA(Tyr), cytoplasmic + 18 tRNA(Ala), cytoplasmic + 33 tRNA(Asn), cytoplasmic + 20 tRNA(Gln), cytoplasmic + 27 tRNA(Gly), cytoplasmic + 27 tRNA(Lys), cytoplasmic + 16 tRNA(Phe), cytoplasmic + 13 tRNA(Pro), cytoplasmic + 23 tRNA(Ser), cytoplasmic + 20 tRNA(Thr), cytoplasmic + 19 tRNA(Asp), cytoplasmic + KLMA 30545 peptide + 11 s_1583 + 22 s_1591  (cytoplasm)

15167. r_KLMA_30556_peptide_translation
   1137 ATP + 2274 H2O + 1137 GTP + 34 Val-tRNA(Val) + 38 Ile-tRNA(Ile) + 56 Leu-tRNA(Leu) + 10 Trp-tRNA(Trp) + 14 Met-tRNA(Met) + 8 Cys-tRNA(Cys) + 18 His-tRNA(His) + 20 Tyr-tRNA(Tyr) + 27 Ala-tRNA(Ala) + 37 Asn-tRNA(Asn) + 21 Gln-tRNA(Gln) + 35 Gly-tRNA(Gly) + 44 Lys-tRNA(Lys) + 29 Phe-tRNA(Phe) + 27 Pro-tRNA(Pro) + 33 Ser-tRNA(Ser) + 25 Thr-tRNA(Thr) + 33 Asp-tRNA(Asp) + 21 s_0428 + 38 s_0748 -> 2274 H+ + 1137 ADP + 2274 phosphate + 1137 GDP + 34 tRNA(Val), cytoplasmic + 38 tRNA(Ile), cytoplasmic + 56 tRNA(Leu), cytoplasmic + 10 tRNA(Trp), cytoplasmic + 14 tRNA(Met), cytoplasmic + 8 tRNA(Cys), cytoplasmic + 18 tRNA(His), cytoplasmic + 20 tRNA(Tyr), cytoplasmic + 27 tRNA(Ala), cytoplasmic + 37 tRNA(Asn), cytoplasmic + 21 tRNA(Gln), cytoplasmic + 35 tRNA(Gly), cytoplasmic + 44 tRNA(Lys), cytoplasmic + 29 tRNA(Phe), cytoplasmic + 27 tRNA(Pro), cytoplasmic + 33 tRNA(Ser), cytoplasmic + 25 tRNA(Thr), cytoplasmic + 33 tRNA(Asp), cytoplasmic + KLMA 30556 peptide + 21 s_1583 + 38 s_1591  (cytoplasm)

15168. r_KLMA_30557_peptide_translation
   729 ATP + 1458 H2O + 729 GTP + 23 Val-tRNA(Val) + 25 Ile-tRNA(Ile) + 29 Leu-tRNA(Leu) + 6 Trp-tRNA(Trp) + 10 Met-tRNA(Met) + 13 Cys-tRNA(Cys) + 9 His-tRNA(His) + 17 Tyr-tRNA(Tyr) + 10 Ala-tRNA(Ala) + 18 Asn-tRNA(Asn) + 14 Gln-tRNA(Gln) + 12 Gly-tRNA(Gly) + 29 Lys-tRNA(Lys) + 24 Phe-tRNA(Phe) + 12 Pro-tRNA(Pro) + 26 Ser-tRNA(Ser) + 22 Thr-tRNA(Thr) + 27 Asp-tRNA(Asp) + 10 s_0428 + 28 s_0748 -> 1458 H+ + 729 ADP + 1458 phosphate + 729 GDP + 23 tRNA(Val), cytoplasmic + 25 tRNA(Ile), cytoplasmic + 29 tRNA(Leu), cytoplasmic + 6 tRNA(Trp), cytoplasmic + 10 tRNA(Met), cytoplasmic + 13 tRNA(Cys), cytoplasmic + 9 tRNA(His), cytoplasmic + 17 tRNA(Tyr), cytoplasmic + 10 tRNA(Ala), cytoplasmic + 18 tRNA(Asn), cytoplasmic + 14 tRNA(Gln), cytoplasmic + 12 tRNA(Gly), cytoplasmic + 29 tRNA(Lys), cytoplasmic + 24 tRNA(Phe), cytoplasmic + 12 tRNA(Pro), cytoplasmic + 26 tRNA(Ser), cytoplasmic + 22 tRNA(Thr), cytoplasmic + 27 tRNA(Asp), cytoplasmic + KLMA 30557 peptide + 10 s_1583 + 28 s_1591  (cytoplasm)

15169. r_KLMA_30562_peptide_translation
   595 ATP + 1190 H2O + 595 GTP + 26 Val-tRNA(Val) + 13 Ile-tRNA(Ile) + 34 Leu-tRNA(Leu) + 8 Trp-tRNA(Trp) + 5 Met-tRNA(Met) + Cys-tRNA(Cys) + 12 His-tRNA(His) + 9 Tyr-tRNA(Tyr) + 7 Ala-tRNA(Ala) + 11 Asn-tRNA(Asn) + 10 Gln-tRNA(Gln) + 17 Gly-tRNA(Gly) + 27 Lys-tRNA(Lys) + 12 Phe-tRNA(Phe) + 19 Pro-tRNA(Pro) + 18 Ser-tRNA(Ser) + 18 Thr-tRNA(Thr) + 16 Asp-tRNA(Asp) + 5 s_0428 + 29 s_0748 -> 1190 H+ + 595 ADP + 1190 phosphate + 595 GDP + 26 tRNA(Val), cytoplasmic + 13 tRNA(Ile), cytoplasmic + 34 tRNA(Leu), cytoplasmic + 8 tRNA(Trp), cytoplasmic + 5 tRNA(Met), cytoplasmic + tRNA(Cys), cytoplasmic + 12 tRNA(His), cytoplasmic + 9 tRNA(Tyr), cytoplasmic + 7 tRNA(Ala), cytoplasmic + 11 tRNA(Asn), cytoplasmic + 10 tRNA(Gln), cytoplasmic + 17 tRNA(Gly), cytoplasmic + 27 tRNA(Lys), cytoplasmic + 12 tRNA(Phe), cytoplasmic + 19 tRNA(Pro), cytoplasmic + 18 tRNA(Ser), cytoplasmic + 18 tRNA(Thr), cytoplasmic + 16 tRNA(Asp), cytoplasmic + KLMA 30562 peptide + 5 s_1583 + 29 s_1591  (cytoplasm)